One subsystem of Gut microbiome atlas model msp_0389, a genome-scale metabolic model of Faecalibacterium prausnitzii 4 (metagenomic species pangenome msp_0389): 4 reactions.
The model file names no subsystems; reactions are grouped by the subsystem or pathway that their identifiers have in BiGG, VMH, KEGG or MetaCyc, so a group may be only a fragment of its pathway.

reaction | equation | compartment | EC | gene rule | PMID
L-Tryptophan:oxygen 2-oxidoreductase(decarboxylating) | O2 + L-Tryptophan => H2O + CO2 + Indole-3-acetamide | cytosol | 1.13.12.3 | - | -
Indole-3-acetaldehyde:NAD+ oxidoreductase | H2O + NAD + Indoleacetaldehyde => NADH + 2 H+ + Indoleacetate | cytosol | 1.2.1.3 | - | -
3-Indoleacetonitrile aminohydrolase | 2 H2O + 3-Indoleacetonitrile <=> NH3 + Indoleacetate | cytosol | 3.5.5.1 | - | -
5-Hydroxyindoleacetaldehyde:NAD+ oxidoreductase | H2O + NAD + 5-Hydroxyindoleacetaldehyde => NADH + 2 H+ + 5-Hydroxyindoleacetate | cytosol | 1.2.1.3 | - | -

Subsystem: Tryptophan metabolism